Cardiolipin Biosynthesis CL(22:5(4Z,7Z,10Z,13Z,16Z)/18:4(6Z,9Z,12Z,15Z)/20:2(11Z,14Z)/14:0) (SMP0708495)

Organism: Rattus norvegicus
Category: Metabolite Pathway / Metabolic

Summary:
Cardiolipin (CL) is an important component of the inner mitochondrial membrane where it constitutes about 20% of the total lipid composition. It is essential for the optimal function of numerous enzymes that are involved in mitochondrial energy metabolism (Wikipedia). Cardiolipin biosynthesis occurs mainly in the mitochondria, but there also exists an alternative synthesis route for CDP-diacylglycerol that takes place in the endoplasmic reticulum. This second route may supplement this pathway. All membrane-localized enzymes are coloured dark green in the image. First, dihydroxyacetone phosphate (or glycerone phosphate) from glycolysis is used by the cytosolic enzyme glycerol-3-phosphate dehydrogenase [NAD(+)] to synthesize sn-glycerol 3-phosphate. Second, the mitochondrial outer membrane enzyme glycerol-3-phosphate acyltransferase esterifies an acyl-group to the sn-1 position of sn-glycerol 3-phosphate to form 1-acyl-sn-glycerol 3-phosphate (lysophosphatidic acid or LPA). Third, the enzyme 1-acyl-sn-glycerol-3-phosphate acyltransferase converts LPA into phosphatidic acid (PA or 1,2-diacyl-sn-glycerol 3-phosphate) by esterifying an acyl-group to the sn-2 position of the glycerol backbone. PA is then transferred to the inner mitochondrial membrane to continue cardiolipin synthesis. Fourth, magnesium-dependent phosphatidate cytidylyltransferase catalyzes the conversion of PA into CDP-diacylglycerol. Fifth, CDP-diacylglycerol--glycerol-3-phosphate 3-phosphatidyltransferase synthesizes phosphatidylglycerophosphate (PGP). Sixth, phosphatidylglycerophosphatase and protein-tyrosine phosphatase dephosphorylates PGP to form phosphatidylglycerol (PG). Last, cardiolipin synthase catalyzes the synthesis of cardiolipin by transferring a phosphatidyl group from a second CDP-diacylglycerol to PG. It requires a divalent metal cation cofactor.

References:
PMID 15057822, PMID 22673903, PMID 15489334, PMID 15632090